One subsystem of AGORA2 Salmonella enterica subsp enterica serovar Enteritidis str 648902 6 8, a genome-scale metabolic model of Salmonella enterica subsp enterica serovar Enteritidis str 648902 6 8, version 2.01: 9 reactions and 11 genes.

reaction | equation | compartment | EC | gene rule | PMID
4 hydroxybenzoate carboxy lyase phenol forming | 4-hydroxybenzoate + H+ <-> CO2 + Phenol | cytosol | - | SEEE0268_RS45795 | -
Aryl dialkyl phosphate hydrolase | Aryl dialkyl phosphate + H2O <-> Dialkyl phosphate + H+ + Phenol | cytosol | - | SEEE0268_RS32700 or WP_001675137.1 | -
4-Nitrophenyl phosphate phosphohydrolase | 4-nitrophenyl phosphate(2-) + H2O -> H+ + phosphate + 4-Hydroxynitrobenzene, p-Nitrophenol | cytosol | 3.1.3.1, 3.1.3.2, 3.1.3.41 | WP_000217902.1 or WP_000985570.1 | -
ATP:anthranilate N-adenylyltransferase | anthranilate + ATP <-> N-Adenylylanthranilate + Diphosphate | cytosol | - | SEEE0268_RS35240 | -
4-aminobenzoate,NADPH:oxygen oxidoreductase (1-hydroxylating, decarboxylating) | 4-Aminobenzoate + 2 H+ + NADPH + O2 -> 4-Aminophenol + CO2 + H2O + NADP+ | cytosol | - | SEEE0268_RS42885 | -
4-aminobenzoate,NADH:oxygen oxidoreductase (1-hydroxylating, decarboxylating) | 4-Aminobenzoate + 2 H+ + NADH + O2 -> 4-Aminophenol + CO2 + H2O + NAD+ | cytosol | - | SEEE0268_RS42885 | -
Acylamide aminohydrolase | Benzamide + H2O -> benzoate + Ammonium | cytosol | 3.5.1.4 | SEEE0268_RS31775 or SEEE0268_RS33320 | -
Dihydrophloroglucinol hydrolase | Dihydrophloroglucinol + H2O <-> 3-Hydroxy-5-oxohexanoate + H+ | cytosol | - | SEEE0268_RS29940 | -
Mandelonitrile benzaldehyde-lyase | Benzaldehyde cyanohydrin <-> Benzaldehyde + hydrogen cyanide | cytosol | - | WP_001186140.1 | -

Genes: SEEE0268_RS45795, WP_000217902.1, WP_000985570.1, SEEE0268_RS35240, SEEE0268_RS42885, SEEE0268_RS32700, WP_001675137.1, SEEE0268_RS31775, SEEE0268_RS33320, SEEE0268_RS29940, WP_001186140.1

Subsystem: Aminobenzoate degradation